One subsystem of 1496.2357.PATRIC.KEGGprot.bhi (csbl/cdifficile_diet_interactions), a genome-scale metabolic model of an organism or community that the file does not name: 5 reactions and 6 genes.
The model file names no subsystems; reactions are grouped by the subsystem or pathway that their identifiers have in BiGG, VMH, KEGG or MetaCyc, so a group may be only a fragment of its pathway.
Gene identifiers with a prefix, such as mif:Metin_0436, appear to be sequence matches in KEGG and can belong to other species.

1. Phosphoadenylyl-Sulfate Reductase (Thioredoxin), EC 1.8.4.8
   3-phosphoadenylylsulfate + trdrd ⇌ Adenosine 3-5-bisphosphate + trdox + H+ + Sulfite  (cytosol)
   Genes: mif:Metin_0436

2. thiosulfate:cyanide sulfurtranserase, EC 2.8.1.1
   HCN + H2S2O3 ⇌ Thiocyanate + H+ + Sulfite  (cytosol)
   Genes: cdf:CD630_15350

3. alkanesulfonate, reduced-FMN:oxygen oxidoreductase, EC 1.14.14.5
   Alkanesulfonate + O2 + FMNH2 ⇌ H2O + FMN + Sulfite + RCHO  (cytosol)
   Genes: pam:PANA_1376

4. 3'-Phospho-5'-Adenylyl Sulfate 3'-Phosphohydrolase, EC 3.1.3.7
   H2O + 3-phosphoadenylylsulfate → Phosphate + APS  (cytosol)
   Genes: oho:Oweho_1258 or pdf:CD630DERM_13110

5. dimethyl sulfide:menaquinone oxidoreductase, EC 1.8.5.3
   Methyl sulfide + H2O + mql7 ⇌ DMSO + Menaquinol  (cytosol)
   Genes: vfi:VF_A0081

Genes: mif:Metin_0436, cdf:CD630_15350, oho:Oweho_1258, pdf:CD630DERM_13110, vfi:VF_A0081, pam:PANA_1376

Subsystem: Sulfur metabolism